Phosphatidylethanolamine Biosynthesis PE(20:4(5Z,8Z,10E,14Z)-OH(12S)/14:0) (SMP0127421, PW129040)

Organism: Homo sapiens
Category: Metabolic

Summary:
Phosphatidylethanolamines (PE) are a class of phospholipids that incorporate a phosphoric acid headgroup into a diacylglycerol backbone. They are the second most abundant phospholipid in eukaryotic cell membranes, and contrary to phosphatidylcholine, it is concentrated with phosphatidylserine in the cell membrane's inner leaflet. In Homo sapiens, there exist two phosphatidylethanolamine biosynthesis pathways. In the visualization, all enzymes that are dark green in colour are membrane-localized. The first pathway synthesizes phosphatidylethanolamine from ethanolamine via the Kennedy pathway. First, the cytosol-localized enzyme choline/ethanolamine kinase catalyzes the conversion of choline into phosphocholine. Second, choline-phosphate cytidylyltransferase, localized to the endoplasmic reticulum membrane, catalyzes the conversion of phosphocholine to CDP-choline. Last, choline/ethanolaminephosphotransferase catalyzes phosphatidylcholine biosynthesis from CDP-choline. It requires either magnesium or manganese ions as cofactors. Phosphatidylethanolamine is also synthesized from phosphatidylserine at the mitochondrial inner membrane by phosphatidylserine decarboxylase. Phosphatidylserine, itself, is synthesized using a base-exchange reaction with phosphatidylcholine. This reaction is catalyzed by phosphatidylserine synthase which is located in the endoplasmic reticulum membrane.

Proteins:
Choline/ethanolamine kinase (CHKB, Q9Y259); Ethanolamine-phosphate cytidylyltransferase (PCYT2, Q99447); PhosphatidylSerine SYnthase; Choline/EthanolaminePhosphoTransferase

Genes in the diagram:
CHKA, PTDSS1, PISD, CEPT1

Metabolites:
Adenosine diphosphate; Adenosine triphosphate; Carbon dioxide; CDP-ethanolamine; Choline; Cytidine monophosphate; Cytidine triphosphate; Ethanolamine; Hydrogen Ion; L-Serine; O-Phosphoethanolamine; Phosphatidylcholine; Pyrophosphate

Reactions among these elements:
1. Ethanolamine + Adenosine triphosphate => O-Phosphoethanolamine + Adenosine diphosphate + Hydrogen Ion; catalyst: Choline/ethanolamine kinase (CHKA)
2. Cytidine triphosphate + O-Phosphoethanolamine => Pyrophosphate + CDP-ethanolamine; catalyst: Ethanolamine-phosphate cytidylyltransferase (PCYT2)

References:
PMID 22791820, PMID 10893425, PMID 19915674, PMID 1618328, PMID 16554811, PMID 15489334, PMID 9083101, PMID 14702039